One subsystem of blankName (saracardoso/Metabolic_Models), a genome-scale metabolic model of Homo sapiens: 38 reactions and 9 genes.

1. MAR03326, EC 1.3.3.6
   hexacosenoyl-CoA + O2 => H2O2 + trans,cis-2,17-hexacosadienoyl-CoA  (peroxisome)
   Genes: ACOX3 or ACOX1

2. MAR03327, EC 4.2.1.17
   H2O + trans,cis-2,17-hexacosadienoyl-CoA => 3(S)-hydroxy-hexacosenoyl-CoA  (peroxisome)
   Genes: HADHA and EHHADH and ECI1 and ECI2

3. MAR03328, EC 1.1.1.35, 1.1.1.211
   3(S)-hydroxy-hexacosenoyl-CoA + NAD+ => 3-oxo-hexacosenoyl-CoA + H+ + NADH  (peroxisome)
   Genes: ACAA1 and EHHADH and HSD17B4

4. MAR03329, EC 2.3.1.16
   3-oxo-hexacosenoyl-CoA + CoA => (15Z)-tetracosenoyl-CoA + acetyl-CoA  (peroxisome)
   Genes: ACAA1 and MYO5B

5. MAR03330, EC 1.3.3.6
   (15Z)-tetracosenoyl-CoA + O2 => H2O2 + trans,cis-2,15-tetracosadienoyl-CoA  (peroxisome)
   Genes: ACOX3 or ACOX1

6. MAR03331, EC 4.2.1.17
   H2O + trans,cis-2,15-tetracosadienoyl-CoA => 3(S)-hydroxy-cis-15-tetracosaenoyl-CoA  (peroxisome)
   Genes: HADHA and EHHADH and ECI1 and ECI2

7. MAR03332, EC 1.1.1.35, 1.1.1.211
   3(S)-hydroxy-cis-15-tetracosaenoyl-CoA + NAD+ => 3-oxo-cis-15-tetracosaenoyl-CoA + H+ + NADH  (peroxisome)
   Genes: ACAA1 and EHHADH and HSD17B4

8. MAR03333, EC 2.3.1.16
   3-oxo-cis-15-tetracosaenoyl-CoA + CoA => (13Z)-docosenoyl-CoA + acetyl-CoA  (peroxisome)
   Genes: ACAA1 and MYO5B

9. MAR03334, EC 1.3.3.6
   (13Z)-docosenoyl-CoA + O2 => H2O2 + trans,cis-2,13-docosadienoyl-CoA  (peroxisome)
   Genes: ACOX3 or ACOX1

10. MAR03335, EC 4.2.1.17
   H2O + trans,cis-2,13-docosadienoyl-CoA => 3(S)-hydroxy-13-cis-docosenoyl-CoA  (peroxisome)
   Genes: HADHA and EHHADH and ECI1 and ECI2

11. MAR03336, EC 1.1.1.35, 1.1.1.211
   3(S)-hydroxy-13-cis-docosenoyl-CoA + NAD+ => 3-oxo-13cis-docosenoyl-CoA + H+ + NADH  (peroxisome)
   Genes: ACAA1 and EHHADH and HSD17B4

12. MAR03337, EC 2.3.1.16
   3-oxo-13cis-docosenoyl-CoA + CoA => (11Z)-eicosenoyl-CoA + acetyl-CoA  (peroxisome)
   Genes: ACAA1 and MYO5B

13. MAR03338, EC 1.3.3.6
   (11Z)-eicosenoyl-CoA + O2 => H2O2 + trans,cis-2,11-eicosadienoyl-CoA  (peroxisome)
   Genes: ACOX3 or ACOX1

14. MAR03339, EC 4.2.1.17
   H2O + trans,cis-2,11-eicosadienoyl-CoA => 3(S)-hydroxy-11-cis-eicosenoyl-CoA  (peroxisome)
   Genes: HADHA and EHHADH and ECI1 and ECI2

15. MAR03340, EC 1.1.1.35, 1.1.1.211
   3(S)-hydroxy-11-cis-eicosenoyl-CoA + NAD+ => 3-oxo-11-cis-eicosenoyl-CoA + H+ + NADH  (peroxisome)
   Genes: ACAA1 and EHHADH and HSD17B4

16. MAR03341, EC 2.3.1.16
   3-oxo-11-cis-eicosenoyl-CoA + CoA => acetyl-CoA + oleoyl-CoA  (peroxisome)
   Genes: ACAA1 and MYO5B

17. MAR03342, EC 1.3.3.6
   O2 + oleoyl-CoA => H2O2 + trans,cis-octadeca-2,9-dienoyl-CoA  (peroxisome)
   Genes: ACOX3 or ACOX1

18. MAR03343, EC 4.2.1.17
   H2O + trans,cis-octadeca-2,9-dienoyl-CoA => (S)-3-hydroxyoleyleoyl-CoA  (peroxisome)
   Genes: HADHA and EHHADH and ECI1 and ECI2

19. MAR03344, EC 1.1.1.35, 1.1.1.211
   (S)-3-hydroxyoleyleoyl-CoA + NAD+ => 3-oxooleoyl-CoA + H+ + NADH  (peroxisome)
   Genes: ACAA1 and EHHADH and HSD17B4

20. MAR03345, EC 2.3.1.16
   3-oxooleoyl-CoA + CoA => 7-hexadecenoyl-CoA + acetyl-CoA  (peroxisome)
   Genes: ACAA1 and MYO5B

21. MAR03346, EC 1.3.3.6
   7-hexadecenoyl-CoA + O2 => H2O2 + trans,cis-hexadeca-2,7-dienoyl-CoA  (peroxisome)
   Genes: ACOX3 or ACOX1
   Evidence: PMID 1047780, 8973539, 11135616

22. MAR03347, EC 4.2.1.17
   H2O + trans,cis-hexadeca-2,7-dienoyl-CoA => (S)-3-hydroxy-7-hexadecenoyl-CoA  (peroxisome)
   Genes: HADHA and EHHADH and ECI1 and ECI2
   Evidence: PMID 9920399, 10407780, 9568246, 7923814

23. MAR03348, EC 1.1.1.35, 1.1.1.211
   (S)-3-hydroxy-7-hexadecenoyl-CoA + NAD+ => 3-oxo-7-hexadecenoyl-CoA + H+ + NADH  (peroxisome)
   Genes: ACAA1 and EHHADH and HSD17B4
   Evidence: PMID 7923814, 8319713, 11427448, 9920399

24. MAR03349, EC 2.3.1.16
   3-oxo-7-hexadecenoyl-CoA + CoA => 5-tetradecenoyl-CoA + acetyl-CoA  (peroxisome)
   Genes: ACAA1 and MYO5B
   Evidence: PMID 7923814, 9920399, 9568246

25. MAR03350, EC 1.3.3.6
   5-tetradecenoyl-CoA + O2 => H2O2 + trans,cis-myristo-2,5-dienoyl-CoA  (peroxisome)
   Genes: ACOX3 or ACOX1
   Evidence: PMID 1047780, 8973539, 11135616

26. MAR03351, EC 4.2.1.17
   H2O + trans,cis-myristo-2,5-dienoyl-CoA => cis-(3S)-hydroxytetradec-5-enoyl-CoA  (peroxisome)
   Genes: HADHA and EHHADH and ECI1 and ECI2
   Evidence: PMID 9568246, 7923814, 9920399, 10407780

27. MAR03352, EC 1.1.1.35, 1.1.1.211
   cis-(3S)-hydroxytetradec-5-enoyl-CoA + NAD+ => 3-oxomyrist-5-enoyl-CoA + H+ + NADH  (peroxisome)
   Genes: ACAA1 and EHHADH and HSD17B4
   Evidence: PMID 8319713, 11427448, 9920399, 7923814

28. MAR03353, EC 2.3.1.16
   3-oxomyrist-5-enoyl-CoA + CoA => (3Z)-dodecenoyl-CoA + acetyl-CoA  (peroxisome)
   Genes: ACAA1 and MYO5B
   Evidence: PMID 9920399, 9568246, 7923814

29. MAR03355, EC 5.3.3.8
   (2E)-dodecenoyl-CoA <=> (3Z)-dodecenoyl-CoA  (peroxisome)
   Genes: HADHA and EHHADH and ECI1 and ECI2
   Evidence: PMID 8486162
   Rhea 23719, 23716; KEGG R04100; MetaNetX MNXR97183

30. MAR03364, EC 1.3.3.6
   O2 + palmitoleoyl-CoA => H2O2 + trans,cis-hexadeca-2,9-dienoyl-CoA  (peroxisome)
   Genes: ACOX3 or ACOX1
   Evidence: PMID 1047780, 8973539, 11135616

31. MAR03365, EC 4.2.1.17
   H2O + trans,cis-hexadeca-2,9-dienoyl-CoA => (S)-3-hydroxypalmitoleoyl-CoA  (peroxisome)
   Genes: HADHA and EHHADH and ECI1 and ECI2
   Evidence: PMID 9920399, 10407780, 9568246, 7923814

32. MAR03367, EC 1.1.1.35, 1.1.1.211
   (S)-3-hydroxypalmitoleoyl-CoA + NAD+ => 3-oxopalmitoleoyl-CoA + H+ + NADH  (peroxisome)
   Genes: ACAA1 and EHHADH and HSD17B4
   Evidence: PMID 7923814, 8319713, 11427448, 9920399

33. MAR03368, EC 2.3.1.16
   3-oxopalmitoleoyl-CoA + CoA => (7Z)-tetradecenoyl-CoA + acetyl-CoA  (peroxisome)
   Genes: ACAA1 and MYO5B
   Evidence: PMID 7923814, 9920399, 9568246

34. MAR03369, EC 1.3.3.6
   (7Z)-tetradecenoyl-CoA + O2 => H2O2 + trans,cis-myristo-2,7-dienoyl-CoA  (peroxisome)
   Genes: ACOX3 or ACOX1
   Evidence: PMID 1047780, 8973539, 11135616

35. MAR03370, EC 4.2.1.17
   H2O + trans,cis-myristo-2,7-dienoyl-CoA => cis-(3S)-hydroxytetradec-7-enoyl-CoA  (peroxisome)
   Genes: HADHA and EHHADH and ECI1 and ECI2
   Evidence: PMID 9568246, 7923814, 9920399, 10407780

36. MAR03372, EC 1.1.1.35, 1.1.1.211
   cis-(3S)-hydroxytetradec-7-enoyl-CoA + NAD+ => 3-oxomyrist-7-enoyl-CoA + H+ + NADH  (peroxisome)
   Genes: ACAA1 and EHHADH and HSD17B4
   Evidence: PMID 8319713, 11427448, 9920399, 7923814

37. MAR03373, EC 2.3.1.16
   3-oxomyrist-7-enoyl-CoA + CoA => (5Z)-dodecenoyl-CoA + acetyl-CoA  (peroxisome)
   Genes: ACAA1 and MYO5B
   Evidence: PMID 9920399, 9568246, 7923814

38. MAR03375, EC 5.3.3.8
   (2E)-dodecenoyl-CoA <=> (5Z)-dodecenoyl-CoA  (peroxisome)
   Genes: HADHA and EHHADH and ECI1 and ECI2

Subsystem: Beta oxidation of unsaturated fatty acids (n-9) (peroxisomal)